Pathway: Fatty acid metabolism - Rhodococcus sp. PAMC28707
KEGG pathway rhpc01212
Organism: Rhodococcus sp. PAMC28707 (Prokaryotes > Bacteria > Actinomycetota > Rhodococcus)
Derived from the reference map by orthology, which does not show that the pathway is active here.
Only part of this genome's gene assignments is listed here.
Class: Pathway map

Reactions
* trans-Hexadec-2-enoyl-CoA <=> (S)-3-Hydroxyhexadecanoyl-CoA. (S)-3-Hydroxyhexadecanoyl-CoA <=> trans-Hexadec-2-enoyl-CoA + H2O (R04738, EC 4.2.1.17). Catalysed by enoyl-CoA hydratase: E5720_15590.
* 3-Oxopalmitoyl-CoA <=> Tetradecanoyl-CoA + Acetyl-CoA. Tetradecanoyl-CoA + Acetyl-CoA <=> CoA + 3-Oxopalmitoyl-CoA (R03991, EC 2.3.1.16). Catalysed by acetyl-CoA acyltransferase: E5720_01135.
* trans-Tetradec-2-enoyl-CoA <=> (S)-3-Hydroxytetradecanoyl-CoA. (S)-3-Hydroxytetradecanoyl-CoA <=> trans-Tetradec-2-enoyl-CoA + H2O (R04740, EC 4.2.1.17). Catalysed by enoyl-CoA hydratase: E5720_15590.
* 3-Oxotetradecanoyl-CoA <=> Lauroyl-CoA + Acetyl-CoA. Lauroyl-CoA + Acetyl-CoA <=> CoA + 3-Oxotetradecanoyl-CoA (R03858, EC 2.3.1.16). Catalysed by acetyl-CoA acyltransferase: E5720_01135.
* 2-trans-Dodecenoyl-CoA <=> (S)-3-Hydroxydodecanoyl-CoA. (S)-3-Hydroxydodecanoyl-CoA <=> 2-trans-Dodecenoyl-CoA + H2O (R04170, EC 4.2.1.17). Catalysed by enoyl-CoA hydratase: E5720_15590.
* 3-Oxododecanoyl-CoA <=> Decanoyl-CoA + Acetyl-CoA. Decanoyl-CoA + Acetyl-CoA <=> CoA + 3-Oxododecanoyl-CoA (R04742, EC 2.3.1.16). Catalysed by acetyl-CoA acyltransferase: E5720_01135.
* trans-Dec-2-enoyl-CoA <=> (S)-Hydroxydecanoyl-CoA. (S)-Hydroxydecanoyl-CoA <=> trans-Dec-2-enoyl-CoA + H2O (R04744, EC 4.2.1.17). Catalysed by enoyl-CoA hydratase: E5720_15590.
* 3-Oxodecanoyl-CoA <=> Octanoyl-CoA + Acetyl-CoA. Octanoyl-CoA + Acetyl-CoA <=> CoA + 3-Oxodecanoyl-CoA (R03778, EC 2.3.1.16). Catalysed by acetyl-CoA acyltransferase: E5720_01135.
* trans-Oct-2-enoyl-CoA <=> (S)-3-Hydroxyoctanoyl-CoA. (S)-3-Hydroxyoctanoyl-CoA <=> trans-Oct-2-enoyl-CoA + H2O (R04746, EC 4.2.1.17). Catalysed by enoyl-CoA hydratase: E5720_15590.
* 3-Oxooctanoyl-CoA <=> Hexanoyl-CoA + Acetyl-CoA. Hexanoyl-CoA + Acetyl-CoA <=> CoA + 3-Oxooctanoyl-CoA (R04747, EC 2.3.1.16). Catalysed by acetyl-CoA acyltransferase: E5720_01135.
* trans-Hex-2-enoyl-CoA <=> (S)-Hydroxyhexanoyl-CoA. (S)-Hydroxyhexanoyl-CoA <=> trans-Hex-2-enoyl-CoA + H2O (R04749, EC 4.2.1.17). Catalysed by enoyl-CoA hydratase: E5720_15590.
* 3-Oxohexanoyl-CoA <=> Butanoyl-CoA + Acetyl-CoA. Acetyl-CoA + Butanoyl-CoA <=> CoA + 3-Oxohexanoyl-CoA (R01177, EC 2.3.1.16, 2.3.1.9). Catalysed by acetyl-CoA C-acetyltransferase: E5720_11565, E5720_17285; acetyl-CoA acyltransferase: E5720_01135.
* Crotonoyl-CoA <=> (S)-3-Hydroxybutanoyl-CoA. (S)-3-Hydroxybutanoyl-CoA <=> Crotonoyl-CoA + H2O (R03026, EC 4.2.1.17). Catalysed by enoyl-CoA hydratase: E5720_15590.
* Acetoacetyl-CoA <=> Acetyl-CoA. 2 Acetyl-CoA <=> CoA + Acetoacetyl-CoA (R00238, EC 2.3.1.16, 2.3.1.9). Catalysed by acetyl-CoA C-acetyltransferase: E5720_11565, E5720_17285; acetyl-CoA acyltransferase: E5720_01135.
* Acetyl-CoA => Malonyl-CoA. ATP + Acetyl-CoA + HCO3- <=> ADP + Orthophosphate + Malonyl-CoA (R00742, EC 6.4.1.2). Catalysed by acetyl-CoA/propionyl-CoA carboxylase carboxyl transferase subunit: E5720_19180.
